AGORA2 Eubacterium cylindroides T2 87, a genome-scale metabolic model of Eubacterium cylindroides T2 87: subsystems with one or two reactions

1. D-arabino-3-Hexulose 6-phosphate formaldehyde-lyase, EC 4.1.2.43
   formaldehyde + D-ribulose 5-phosphate(2-) <-> D-arabino-6-Phospho-hex-3-ulose  (cytosol)
   Genes: g.3100.peg.1428 or g.3100.peg.1543
2. 6-phospho-3-hexuloisomerase, EC 5.3.1.27
   D-arabino-6-Phospho-hex-3-ulose <-> D-Fructose 6-phosphate  (cytosol)
   Genes: g.3100.peg.1096
Subsystem: Methane metabolism

1. Acetyl Coenzyme A C-Acetyltransferase, EC 2.3.1.9
   2 Acetyl-CoA <-> Acetoacetyl-CoA + Coenzyme A  (cytosol)
   Genes: (g.3100.peg.1386 or g.3100.peg.1511) or (g.3100.peg.1386 or g.3100.peg.1511)
Subsystem: Tryptophan metabolism

1. Alanyl Aminopeptidase (Cys-Gly), EC 3.4.11.1, 3.4.11.2, 3.4.11.23, 3.4.13.-, 3.4.13.18
   L-cysteinylglycine + Water -> L-cysteine + Glycine  (cytosol)
   Genes: g.3100.peg.1213
2. Gamma-glutamyltransferase, EC 2.3.2.2
   L-cysteinylglycine + L-glutamate -> Reduced glutathione + Water  (cytosol)
Subsystem: Glutathione metabolism

1. Aspartate 1-Decarboxylase, EC 4.1.1.11, 4.1.1.15
   L-aspartate + proton -> beta-alanine + Carbon dioxide  (cytosol)
   Genes: 717960.3.1478.peg
Subsystem: Beta-alanine metabolism

1. biotin-[acetyl-CoA-carboxylase] ligase, irreversible, EC 6.2.1.11, 6.3.4.9, 6.3.4.10, 6.3.4.11, 6.3.4.15
   Biotinyl-5-AMP + Diphosphate -> ATP + Biotin + proton  (cytosol)
   Genes: g.3100.peg.1281
2. biotin-carboxyl-carrier-protein:carbon-dioxide ligase (ADP-forming)
   Holocarboxylase (biotin covalent bound to Lys residue of apoC) + ATP + Bicarbonate -> ADP + Carboxybiotin-carboxyl-carrier protein + proton + hydrogenphosphate  (cytosol)
   Genes: g.3100.peg.1605 and g.3100.peg.1037 and g.3100.peg.1281 and g.3100.peg.1281
Subsystem: Biotin metabolism

1. 4-carboxymuconolactone decarboxylase, EC 4.1.1.44
   2-Carboxy-2,5-dihydro-5-oxofuran-2-acetate + proton -> 5-Oxo-4,5-dihydrofuran-2-acetate + Carbon dioxide  (cytosol)
   Genes: g.3100.peg.1846 or g.3100.peg.1606 or g.3100.peg.1790 or g.3100.peg.1284
Subsystem: Benzoate degradation

1. dihydrodipicolinate synthase, EC 4.3.3.7
   L-Aspartate 4-semialdehyde + Pyruvate -> 2,3-Dihydrodipicolinate + 2 Water + proton  (cytosol)
   Genes: g.3100.peg.1827
Subsystem: Lysine metabolism

1. Sulfite reductase (ferredoxin), EC 1.8.7.1
   3 Oxidized ferredoxin + 3 Water + Hydrogen sulfide <-> 3 Reduced ferredoxin + 2 proton + Sulfite  (cytosol)
   Genes: g.3100.peg.717
2. Thioredoxin reductase (EC 1.8.1.9)
   proton + Nicotinamide adenine dinucleotide phosphate - reduced + Oxidized thioredoxin <-> Nicotinamide adenine dinucleotide phosphate + Reduced thioredoxin  (cytosol)
   Genes: g.3100.peg.1190
Subsystem: Sulfur metabolism

1. Glucose-1-Phosphate Thymidylyltransferase, EC 2.7.7.24
   dTTP + D-Glucose 1-phosphate + proton -> dTDP-glucose(2-) + Diphosphate  (cytosol)
   Genes: g.3100.peg.567
2. DTDPglucose 4, 6-Dehydratase, EC 4.2.1.46
   dTDP-glucose(2-) -> dTDP-4-dehydro-6-deoxy-alpha-D-glucose(2-) + Water  (cytosol)
   Genes: g.3100.peg.294
Subsystem: Nucleotide sugar metabolism

1. L-Glutamate 5-Semialdehyde Dehydratase (Spontaneous)
   L-Glutamate 5-semialdehyde -> 1-Pyrroline-5-carboxylate + Water + proton  (cytosol)
Subsystem: Urea cycle

1. UTP-glucose-1-phosphate uridylyltransferase (irreversible), EC 2.7.7.64, 2.7.7.9
   D-Glucose 1-phosphate + proton + UTP -> Diphosphate + UDPglucose  (cytosol)
2. UDPglucose 4-Epimerase, EC 5.1.3.2
   UDPglucose <-> UDP-D-galactose(2-)  (cytosol)
   Genes: g.3100.peg.1547
Subsystem: Galactose metabolism

1. Glutamyl-tRNA synthetase, EC 6.1.1.17
   ATP + L-glutamate + tRNA (Glu) -> AMP + L-Glutamyl-tRNA(Glu) + Diphosphate  (cytosol)
   Genes: g.3100.peg.1270
Subsystem: tRNA Charging

1. Carboxylic Acid Dissociation, EC 4.2.1.1
   Carbon dioxide + Water <-> proton + Bicarbonate  (cytosol)
Subsystem: Miscellaneous

1. Inorganic Diphosphatase, EC 3.6.1.1
   Water + Diphosphate -> proton + 2 hydrogenphosphate  (cytosol)
   Genes: g.3100.peg.1231 or g.3100.peg.411
Subsystem: Oxidative phosphorylation

1. L-ribulose-5-phosphate 3-epimerase, EC 5.1.3.22, 5.-.-.-
   L-Ribulose 5-phosphate <-> L-Xylulose 5-phosphate  (cytosol)
   Genes: 717960.3.1611_38.peg
Subsystem: Pentose and glucuronate interconversions

1. Acetyl-CoA:acetoacetyl-CoA transferase, alpha subunit (EC 2.8.3.8), EC 2.8.3.-
   Naphthyl-2-methyl-succinic acid + Succinyl-CoA <-> Naphthyl-2-methyl-succinyl-CoA + Succinate  (cytosol)
   Genes: unknown gene and g.3100.peg.1840
Subsystem: Naphthalene degradation

1. hydrogen peroxide reductase (thioredoxin), EC 1.11.1.7
   Hydrogen peroxide + Reduced thioredoxin -> 2 Water + Oxidized thioredoxin  (cytosol)
   Genes: g.3100.peg.1032
Subsystem: ROS detoxification

1. tartronate semialdehyde reductase irreversible
   2-Hydroxy-3-oxopropanoate + proton + Nicotinamide adenine dinucleotide - reduced -> D-glycerate + Nicotinamide adenine dinucleotide  (cytosol)
   Genes: g.3100.peg.1739 or g.3100.peg.960
2. tartronate semialdehyde reductase, NADP, EC 1.1.1.60
   2-Hydroxy-3-oxopropanoate + proton + Nicotinamide adenine dinucleotide phosphate - reduced <-> D-glycerate + Nicotinamide adenine dinucleotide phosphate  (cytosol)
   Genes: g.3100.peg.1739 or g.3100.peg.960
Subsystem: Glyoxylate and dicarboxylate metabolism

1. ATP:(R)-Glycerate 3-Phosphotransferase Ec:2.7.1.31
   ATP + D-glycerate -> 3-Phospho-D-glycerate + ADP + proton  (cytosol)
   Genes: g.3100.peg.1585
Subsystem: Unassigned